Organism: Pseudomonas aeruginosa
Category: Metabolite Pathway / Metabolic
Propagated by homology from SMP0001163

Steps
1. Dihydroxyacetone phosphate + Hydrogen Ion + NADPH => NADP + Glycerol 3-phosphate; catalysed by glycerol-3-phosphate dehydrogenase (aerobic); EC 1.1.1.94
2. Glycerol 3-phosphate + 9,10-Methylenetetradecanoyl-CoA => Coenzyme A + LPA(15:0cycw5/0:0); catalysed by Glycerol-3-phosphate acyltransferase (plsB)
3. LPA(15:0cycw5/0:0) + acyl-[acp] => a holo-[acyl-carrier protein] + PA(15:0cycw5/17:0cycw7); EC 2.3.1.51
4. Cytidine triphosphate + Hydrogen Ion + PA(15:0cycw5/17:0cycw7) => CDP-DG(15:0cycw5/17:0cycw7) + Pyrophosphate
5. CDP-DG(15:0cycw5/17:0cycw7) + L-Serine => Cytidine monophosphate + Hydrogen Ion + PS(15:0cycw5/17:0cycw7)
6. Hydrogen Ion + PS(15:0cycw5/17:0cycw7) => Carbon dioxide + PE(15:0cycw5/17:0cycw7); catalysed by Phosphatidylserine decarboxylase proenzyme (psd)
7. LPA(15:0cycw5/0:0) + 9,10-Methylenehexadecanoyl-CoA => Coenzyme A + PA(15:0cycw5/17:0cycw7)
8. CDP-DG(16:1(9Z)/16:1(9Z)) + Glycerol 3-phosphate => Cytidine monophosphate + PGP(16:1(9Z)/16:1(9Z)) + Hydrogen Ion; EC 2.7.8.5
9. PGP(16:1(9Z)/16:1(9Z)) + Water => PG(16:1(9Z)/16:1(9Z)) + Phosphate; catalysed by phosphatidylglycerophosphatase
10. PG(16:1(9Z)/16:1(9Z)) + PE(15:0cycw5/17:0cycw7) => Ethanolamine + CL(15:0cycw5/17:0cycw7/16:1(9Z)/16:1(9Z))
11. PG(15:0cycw5/17:0cycw7) + PG(16:1(9Z)/16:1(9Z)) => Glycerol + CL(15:0cycw5/17:0cycw7/16:1(9Z)/16:1(9Z)); catalysed by cardiolipin synthase (clsA); EC 2.7.8.-
12. acyl-[acp] + Glycerol 3-phosphate => a holo-[acyl-carrier protein] + LPA(15:0cycw5/0:0); catalysed by Glycerol-3-phosphate acyltransferase (plsB); EC 2.3.1.15

Linked pathways
Glycolysis and Pyruvate Dehydrogenase (SMP0000807) via Dihydroxyacetone phosphate

Proteins
Cardiolipin synthase A (clsA, B7V5T6); acyl-[acp]; Phosphatidylserine decarboxylase proenzyme (psd, A6VD70); Glycerol-3-phosphate acyltransferase (plsB, B7V2U0)

Metabolites
9,10-Methylenehexadecanoyl-CoA; 9,10-Methylenetetradecanoyl-CoA; CDP-DG(15:0cycw5/17:0cycw7); CDP-DG(16:1(9Z)/16:1(9Z)); CL(15:0cycw5/17:0cycw7/16:1(9Z)/16:1(9Z)); Carbon dioxide; Coenzyme A; Cytidine monophosphate; Cytidine triphosphate; Dihydroxyacetone phosphate; Ethanolamine; Glycerol; Glycerol 3-phosphate; Hydrogen Ion; L-Serine; LPA(15:0cycw5/0:0); NADP; NADPH; PA(15:0cycw5/17:0cycw7); PE(15:0cycw5/17:0cycw7); PG(15:0cycw5/17:0cycw7); PG(16:1(9Z)/16:1(9Z)); PGP(16:1(9Z)/16:1(9Z)); PS(15:0cycw5/17:0cycw7); Phosphate; Pyrophosphate; Water; a holo-[acyl-carrier protein]

Summary
Phospholipids are membrane components in P. aeruginosa. All phospholipids contain sn-glycerol-3-phosphate esterified with fatty acids at the sn-1 and sn-2 positions. The reaction starts from a glycerone phosphate (dihydroxyacetone phosphate) produced in glycolysis. The glycerone phosphate is transformed into an sn-glycerol 3-phosphate (glycerol 3 phosphate) by NADPH-driven glycerol-3-phosphate dehydrogenase. sn-Glycerol 3-phosphate is transformed to a 1-acyl-sn-glycerol 3-phosphate (lysophosphatidic acid). This can be achieved by an sn-glycerol-3-phosphate acyltransferase that interacts either with a long-chain acyl-CoA or with an acyl-[acp]. The 1-acyl-sn-glycerol 3-phosphate is transformed into a 1,2-diacyl-sn-glycerol 3-phosphate (phosphatidic acid) through a 1-acylglycerol-3-phosphate O-acyltransferase. This compound is then converted into a CPD-diacylglycerol through a CTP phosphatidate cytididyltransferase. CPD-diacylglycerol can be transformed either into an L-1-phosphatidylserine or an L-1-phosphatidylglycerol-phosphate through a phosphatidylserine synthase or a phosphatidylglycerophosphate synthase, respectively. The L-1-phosphatidylserine transforms into L-1-phosphatidylethanolamine through a phosphatidylserine decarboxylase. On the other hand, L-1-phosphatidylglycerol-phosphate gets transformed into an L-1-phosphatidyl-glycerol through a phosphatidylglycerophosphatase. These 2 products combine to produce a cardiolipin and an ethanolamine. The L-1 phosphatidyl-glycerol can also interact with cardiolipin synthase resulting in a glycerol and a cardiolipin.

References
PMID 17038190, PMID 28767643, PMID 8654980, PMID 10984043, PMID 19047519

Pathway: Phospholipid Biosynthesis CL(15:0cycw5/17:0cycw7/16:1(9Z)/16:1(9Z)) (SMP0121475, PW122783)